Citric Acid Cycle in Helicobacter pylori 26695
Subsystem of Helicobacter_pylori_26695_GCF_000307795.1 (wupeng1998/PEAR), a genome-scale metabolic model of Helicobacter pylori 26695. It holds 11 reactions and 6 genes.
The model file names no subsystems; reactions are grouped by the subsystem or pathway that their identifiers have in BiGG, VMH, KEGG or MetaCyc, so a group may be only a fragment of its pathway.

reaction | equation | compartment | EC | gene rule | PMID
Fumarase | Fumarate + H2O <=> L-Malate | cytosol | 4.2.1.2 | WP_001217520.1 or WP_001160526.1 | -
Malate oxidase | L-Malate + O2 => Hydrogen peroxide + Oxaloacetate | cytosol | 1.1.5.4 | none (spontaneous) | -
Citrate synthase | Acetyl-CoA + H2O + Oxaloacetate => Citrate + CoA + H+ | cytosol | 2.3.3.1, 2.3.3.16, 2.3.3.3 | WP_000117507.1 | -
Aconitate hydratase | Citrate <=> Isocitrate | cytosol | 4.2.1.3 | WP_001863439.1 | -
Aconitase (half-reaction B, Isocitrate hydro-lyase) | Cis-Aconitate + H2O <=> Isocitrate | cytosol | 4.2.1.3, 4.2.1.99 | WP_001863439.1 | -
Isocitrate dehydrogenase (NADP) | Isocitrate + NADP+ <=> 2-Oxoglutarate + CO2 + NADPH | cytosol | 1.1.1.42 | WP_000323988.1 | -
OORr | 2-Oxoglutarate + CoA + 2 Ferredoxin (oxidized) 2[4Fe-4S] => CO2 + 2 Ferredoxin (reduced) 2[4Fe-4S] + H+ + Succinyl-CoA | cytosol | - | WP_000885323.1 | -
Succinyl-CoA synthetase (ADP-forming) | ATP + CoA + Succinate <=> ADP + Phosphate + Succinyl-CoA | cytosol | 6.2.1.5 | none (spontaneous) | -
2-Oxogluterate dehydrogenase | 2-Oxoglutarate + CoA + NAD+ => CO2 + NADH + Succinyl-CoA | cytosol | 1.2.1.52, 1.2.4.2, 1.8.1.4, 2.3.1.61 | none (spontaneous) | -
Aconitase (half-reaction A, Citrate hydro-lyase) | Citrate <=> Cis-Aconitate + H2O | cytosol | 4.2.1.3, 4.2.1.99 | WP_001863439.1 | -
Malate dehydrogenase | L-Malate + NAD+ <=> H+ + NADH + Oxaloacetate | cytosol | 1.1.1.299, 1.1.1.37 | none (spontaneous) | -

Genes: WP_000117507.1, WP_001217520.1, WP_001160526.1, WP_001863439.1, WP_000323988.1, WP_000885323.1